De Novo Triacylglycerol Biosynthesis TG(14:1(9Z)/22:0/20:4(8Z,11Z,14Z,17Z)) (PW136705)

Organism: Mus musculus
Category: Metabolic
Propagated by homology from PW021630

Summary:
A triglyceride (TG, triacylglycerol, TAG, or triacylglyceride) is an ester derived from glycerol and three fatty acids. Triglycerides are the main constituents of body fat in humans and other animals, as well as vegetable fat. They are also present in the blood to enable the bidirectional transference of adipose fat and blood glucose from the liver, and are a major component of human skin oils. (Wikipedia) De novo biosynthesis of triglycerides is also known as the phosphatidic acid pathway, and it is mainly associated with the liver and adipose tissue. All membrane-localized enzymes are coloured dark green in the image. First, dihydroxyacetone phosphate (or glycerone phosphate) from glycolysis is used by the cytosolic enzyme glycerol-3-phosphate dehydrogenase [NAD(+)] to synthesize sn-glycerol 3-phosphate. Second, the mitochondrial outer membrane enzyme glycerol-3-phosphate acyltransferase esterifies an acyl-group to the sn-1 position of sn-glycerol 3-phosphate to form 1-acyl-sn-glycerol 3-phosphate (lysophosphatidic acid or LPA). The next three steps are localized to the endoplasmic reticulum membrane. The enzyme 1-acyl-sn-glycerol-3-phosphate acyltransferase converts LPA into phosphatidic acid (1,2-diacyl-sn-glycerol 3-phosphate) by esterifying an acyl-group to the sn-2 position of the glycerol backbone. Next, magnesium-dependent phosphatidate phosphatase catalyzes the conversion of phosphatidic acid into diacylglycerol. Last, the enzyme diacylglycerol O-acyltransferase synthesizes triacylglycerol from diacylglycerol and a fatty acyl-CoA.

Reactions among these elements:
1. Dihydroxyacetone phosphate + NADH => Glycerol 3-phosphate + NAD; catalyst: Glycerol-3-phosphate dehydrogenase [NAD(+)], cytoplasmic (Gpd1)
2. Myristoleoyl-CoA + Glycerol 3-phosphate => Coenzyme A + LysoPA(14:1(9Z)/0:0); catalyst: Glycerol-3-phosphate acyltransferase (Gpam)
3. LysoPA(14:1(9Z)/0:0) + Docosanoyl-CoA => Coenzyme A + PA(14:1(9Z)/22:0); catalyst: 1-Acyl-sn-glycerol-3-phosphate acyltransferase (Agpat2)
4. PA(14:1(9Z)/22:0) + Water => DG(14:1(9Z)/22:0/0:0) + Phosphate; catalyst: Phosphatidate phosphatase (Lpin1)
5. DG(14:1(9Z)/22:0/0:0) + Eicosatetraenoyl-CoA => TG(14:1(9Z)/22:0/20:4(8Z,11Z,14Z,17Z)) + Coenzyme A; catalyst: Diacylglycerol O-acyltransferase

Proteins:
Glycerol-3-phosphate dehydrogenase [NAD(+)], cytoplasmic (Gpd1, P13707); Glycerol-3-phosphate dehydrogenase [NAD(+)], cytoplasmic (Gpd1, Q5DTS5); Glycerol-3-phosphate acyltransferase; 1-acyl-sn-glycerol-3-phosphate acyltransferase

Genes in the diagram:
Gpam, Agpat1, Lpin1, Dgat1

Metabolites:
Coenzyme A; DG(14:1(9Z)/22:0/0:0); Dihydroxyacetone phosphate; Docosanoyl-CoA; Eicosatetraenoyl-CoA; Glycerol 3-phosphate; Hydrogen Ion; LysoPA(14:1(9Z)/0:0); Myristoleoyl-CoA; NAD; NADH; PA(14:1(9Z)/22:0); Phosphate; TG(14:1(9Z)/22:0/20:4(8Z,11Z,14Z,17Z)); Water